One subsystem of Generic genome-scale metabolic model of Homo sapiens (QuantitativeBiology/ai-hackathon-humangem), a genome-scale metabolic model of Homo sapiens: 13 reactions and 9 genes.

reaction | equation | compartment | EC | gene rule | PMID
medium-chain acyl-CoA dehydrogenase (4(R),8-dimethyl-nonanoyl-CoA) | 4(R),8-dimethyl-nonanoyl-CoA + FAD => 4(R),8-dimethyl-trans-2-nonenoyl-CoA + FADH2 | mitochondria | 1.3.8.7, 1.3.8.8 | ACADL or ACADM | 10407780, 9819701, 9469587, 10407780, 9819701, 9469587
enoyl-CoA hydratase (4(R),8-dimethyl-trans-2-nonenoyl-CoA) | 4(R),8-dimethyl-trans-2-nonenoyl-CoA + H2O => 3(S)-hydroxy-4(R),8-dimethyl-nonanoyl-CoA | mitochondria | 4.2.1.17 | HADHA or ECHS1 | 10407780, 9819701, 9469587, 10407780, 9819701, 9469587
3-hydroxyacyl-CoA dehydrogenase (3(S)-hydroxy-4(R),8-dimethyl-nonanoyl-CoA) | 3(S)-hydroxy-4(R),8-dimethyl-nonanoyl-CoA + NAD+ => 3-oxo-4(R),8-dimethyl-nonanoyl-CoA + H+ + NADH | mitochondria | 1.1.1.35, 1.1.1.211 | HSD17B10 and HADHA and HADH | 10407780, 9819701, 9469587, 10407780, 9819701, 9469587
acetyl-CoA C-acyltransferase (3-oxo-4(R),8-dimethyl-nonanoyl-CoA) | 3-oxo-4(R),8-dimethyl-nonanoyl-CoA + CoA => 2(R),6-dimethyl-heptanoyl-CoA + acetyl-CoA | mitochondria | 2.3.1.16, 1.1.1.211 | HADHA and HADHB and ACAA2 | 10407780, 9819701, 9469587, 10407780, 9819701, 9469587
alpha-methylacyl-CoA racemase (2(R),6-dimethyl-heptanoyl-CoA) | 2(R),6-dimethyl-heptanoyl-CoA => 2(S),6-dimethyl-heptanoyl-CoA | mitochondria | 5.1.99.4 | AMACR | 10407780, 9819701, 9469587, 10407780, 9819701, 9469587
medium-chain acyl-CoA dehydrogenase (2(S),6-dimethyl-heptanoyl-CoA) | 2(S),6-dimethyl-heptanoyl-CoA + FAD => 2,6-dimethyl-trans-2-heptenoyl-CoA + FADH2 | mitochondria | 1.3.8.7, 1.3.8.8 | ACADL or ACADM | 10407780, 9819701, 9469587, 9819701, 9469587, 10407780
enoyl-CoA hydratase (2,6-dimethyl-trans-2-heptenoyl-CoA) | 2,6-dimethyl-trans-2-heptenoyl-CoA + H2O => 3(S)-hydroxy-2(S),6-dimethyl-heptanoyl-CoA | mitochondria | 4.2.1.17 | HADHA or ECHS1 | 9469587, 10407780, 9819701, 9469587, 10407780, 9819701
3-hydroxyacyl-CoA dehydrogenase (3(S)-hydroxy-2(S),6-dimethyl-heptanoyl-CoA) | 3(S)-hydroxy-2(S),6-dimethyl-heptanoyl-CoA + NAD+ => 3-oxo-(2S)-methylisocapryloyl-CoA + H+ + NADH | mitochondria | 1.1.1.35, 1.1.1.211 | HSD17B10 and HADHA and HADH | 10407780, 9819701, 9469587, 10407780, 9819701, 9469587
acetyl-CoA C-acyltransferase (3-oxo-(2S)-methylisocapryloyl-CoA) | 3-oxo-(2S)-methylisocapryloyl-CoA + CoA => 4-methyl-pentanoyl-CoA + propanoyl-CoA | mitochondria | 2.3.1.16, 1.1.1.211 | HADHA and HADHB and ACAA2 | 10407780, 9819701, 9469587, 10407780, 9819701, 9469587
medium-chain acyl-CoA dehydrogenase (4-methyl-pentanoyl-CoA) | 4-methyl-pentanoyl-CoA + FAD => 4-methyl-trans-2-pentenoyl-CoA + FADH2 | mitochondria | 1.3.8.7, 1.3.8.8 | ACADL or ACADM | 9469587, 9819701, 9819701, 10407780, 10407780, 9469587
enoyl-CoA hydratase, short chain (4-methyl-trans-2-pentenoyl-CoA) | 4-methyl-trans-2-pentenoyl-CoA + H2O => 3(S)-hydroxy-4-methyl-pentanoyl-CoA | mitochondria | 4.2.1.17 | ECHS1 | 10407780, 9819701, 9469587, 10407780, 9819701, 9469587
3-hydroxyacyl-CoA dehydrogenase (3(S)-hydroxy-4-methyl-pentanoyl-CoA) | 3(S)-hydroxy-4-methyl-pentanoyl-CoA + NAD+ => 3-oxo-4-methyl-pentanoyl-CoA + H+ + NADH | mitochondria | 1.1.1.35, 1.1.1.211 | HSD17B10 and HADHA and HADH | 10407780, 9819701, 9469587, 10407780, 9819701, 9469587
acetyl-CoA C-acyltransferase (3-oxo-4-methyl-pentanoyl-CoA) | 3-oxo-4-methyl-pentanoyl-CoA + CoA => acetyl-CoA + isobutyryl-CoA | mitochondria | 2.3.1.16, 1.1.1.211 | HADHA and HADHB and ACAA2 | 10407780, 9819701, 9469587, 10407780, 9819701, 9469587

Subsystem: Beta oxidation of branched-chain fatty acids (mitochondrial)